Fatty acid biosynthesis in an organism or community that the file does not name
Subsystem of AAA028K15 (celawson87/reverseEcology), a genome-scale metabolic model of an organism or community that the file does not name. It holds 18 reactions and 9 genes.
The model file names no subsystems; reactions are grouped by the subsystem or pathway that their identifiers have in BiGG, VMH, KEGG or MetaCyc, so a group may be only a fragment of its pathway.

1. (3R)-3-Hydroxyoctanoyl-[acyl-carrier-protein]:NADP+ oxidoreductase, EC 1.1.1.100, 2.3.1.85, 2.3.1.86
   (R)-3-Hydroxyoctanoyl-[acyl-carrier protein] <=> 3-oxooctanoyl-acp  (cytosol)
   Genes: AAA028K15_CDS_621 or AAA028K15_CDS_585

2. (3R)-3-Hydroxytetradecanoyl-[acyl-carrier-protein]:NADP+, EC 1.1.1.100, 2.3.1.85, 2.3.1.86
   HMA <=> 3-oxotetradecanoyl-acp  (cytosol)
   Genes: AAA028K15_CDS_621 or AAA028K15_CDS_585

3. hexadecanoyl-ACP:[acyl-carrier-protein] transferase
   hexadecanoyl-acp <=> Palmitoyl-CoA + ACP  (cytosol)
   Genes: AAA028K15_CDS_619

4. malonyl-ACP:[acyl-carrier-protein] transferase, EC 2.3.1.39, 2.3.1.85, 2.3.1.86
   Malonyl-CoA + ACP <=> Malonyl-acyl-carrierprotein-  (cytosol)
   Genes: AAA028K15_CDS_619

5. butyryl-[acyl-carrier protein]:malonyl-[acyl-carrier-protein], EC 2.3.1.179, 2.3.1.180, 2.3.1.41
   Butyryl-ACP + Malonyl-acyl-carrierprotein- => 3-Oxohexanoyl-[acp] + ACP  (cytosol)
   Genes: AAA028K15_CDS_620 and AAA028K15_CDS_623

6. (3R)-3-Hydroxyhexanoyl-[acyl-carrier-protein]:NADP+ oxidoreductase, EC 1.1.1.100, 2.3.1.85, 2.3.1.86
   D-3-Hydroxyhexanoyl-[acp] <=> 3-Oxohexanoyl-[acp]  (cytosol)
   Genes: AAA028K15_CDS_621 or AAA028K15_CDS_585

7. acetyl-CoA:[acyl-carrier-protein] S-acetyltransferase, EC 2.3.1.179, 2.3.1.180, 2.3.1.38
   ACP <=> Acetyl-ACP  (cytosol)
   Genes: AAA028K15_CDS_620 and AAA028K15_CDS_623

8. Acyl-[acyl-carrier-protein]:malonyl-[acyl-carrier-protein], EC 2.3.1.179, 2.3.1.180, 2.3.1.41
   Malonyl-acyl-carrierprotein- + Acetyl-ACP => Acetoacetyl-ACP + ACP  (cytosol)
   Genes: AAA028K15_CDS_620 and AAA028K15_CDS_623

9. (3R)-3-Hydroxybutanoyl-[acyl-carrier protein]:NADP+ oxidoreductase, EC 1.1.1.100, 2.3.1.85, 2.3.1.86
   (R)-3-Hydroxybutanoyl-[acyl-carrier protein] <=> Acetoacetyl-ACP  (cytosol)
   Genes: AAA028K15_CDS_621 or AAA028K15_CDS_585

10. hexanoyl-[acyl-carrier protein]:malonyl-[acyl-carrier-protein], EC 2.3.1.179, 2.3.1.180, 2.3.1.41
   Hexanoyl-ACP + Malonyl-acyl-carrierprotein- => 3-oxooctanoyl-acp + ACP  (cytosol)
   Genes: AAA028K15_CDS_620 and AAA028K15_CDS_623

11. dodecanoyl-[acyl-carrier-protein]:malonyl-[acyl-carrier-protein], EC 2.3.1.179, 2.3.1.180, 2.3.1.41
   Dodecanoyl-ACP + Malonyl-acyl-carrierprotein- => 3-oxotetradecanoyl-acp + ACP  (cytosol)
   Genes: AAA028K15_CDS_620 and AAA028K15_CDS_623

12. Decanoyl-[acyl-carrier protein]:malonyl-[acyl-carrier-protein], EC 2.3.1.179, 2.3.1.180, 2.3.1.41
   Decanoyl-ACP + Malonyl-acyl-carrierprotein- => 3-oxododecanoyl-acp + ACP  (cytosol)
   Genes: AAA028K15_CDS_620 and AAA028K15_CDS_623

13. (3R)-3-Hydroxydodecanoyl-[acyl-carrier-protein]:NADP+ oxidoreductase, EC 1.1.1.100, 2.3.1.85, 2.3.1.86
   D-3-Hydroxydodecanoyl-[acp] <=> 3-oxododecanoyl-acp  (cytosol)
   Genes: AAA028K15_CDS_621 or AAA028K15_CDS_585

14. Tetradecanoyl-[acyl-carrier protein]:malonyl-[acyl-carrier-protein], EC 2.3.1.179, 2.3.1.180, 2.3.1.41
   Myristoyl-ACP + Malonyl-acyl-carrierprotein- => 3-oxohexadecanoyl-acp + ACP  (cytosol)
   Genes: AAA028K15_CDS_620 and AAA028K15_CDS_623

15. (3R)-3-Hydroxypalmitoyl-[acyl-carrier-protein]:NADP+ oxidoreductase, EC 1.1.1.100, 2.3.1.85, 2.3.1.86
   R-3-hydroxypalmitoyl-acyl-carrierprotein- <=> 3-oxohexadecanoyl-acp  (cytosol)
   Genes: AAA028K15_CDS_621 or AAA028K15_CDS_585

16. Octanoyl-[acyl-carrier protein]:malonyl-[acyl-carrier-protein], EC 2.3.1.179, 2.3.1.180, 2.3.1.41
   Octanoyl-ACP + Malonyl-acyl-carrierprotein- => 3-oxodecanoyl-acp + ACP  (cytosol)
   Genes: AAA028K15_CDS_620 and AAA028K15_CDS_623

17. (3R)-3-Hydroxydecanoyl-[acyl-carrier-protein]:NADP+ oxidoreductase, EC 1.1.1.100, 2.3.1.85, 2.3.1.86
   (R)-3-Hydroxydecanoyl-[acyl-carrier protein] <=> 3-oxodecanoyl-acp  (cytosol)
   Genes: AAA028K15_CDS_621 or AAA028K15_CDS_585

18. Palmitate:CoA ligase (AMP-forming), EC 6.2.1.3
   Palmitate => Palmitoyl-CoA  (cytosol)
   Genes: AAA028K15_CDS_475 or AAA028K15_CDS_512 or AAA028K15_CDS_695 or AAA028K15_CDS_640

Genes: AAA028K15_CDS_621, AAA028K15_CDS_585, AAA028K15_CDS_620, AAA028K15_CDS_623, AAA028K15_CDS_619, AAA028K15_CDS_475, AAA028K15_CDS_512, AAA028K15_CDS_695, AAA028K15_CDS_640